Citrate cycle (TCA cycle) - Chlamydia pecorum W73
KEGG pathway cper00020
Organism: Chlamydia pecorum W73 (Prokaryotes > Bacteria > Chlamydiota > Chlamydia)
Genes are placed on KEGG's reference pathway by orthology. The organism may not use every step.
Class: Metabolism > Carbohydrate metabolism

[Citrate cycle, second carbon oxidation, 2-oxoglutarate => oxaloacetate (module M00011, complete in this genome)]
1) 2-Oxoglutarate + Enzyme N6-(lipoyl)lysine => [Dihydrolipoyllysine-residue succinyltransferase] S-succinyldihydrolipoyllysine. 2-Oxoglutarate + Thiamin diphosphate <=> 3-Carboxy-1-hydroxypropyl-ThPP + CO2 (R00621, EC 1.2.4.2). Catalysed by 2-oxoglutarate dehydrogenase E1 component: sucA (CPE2_0404). Then: 3-Carboxy-1-hydroxypropyl-ThPP + Enzyme N6-(lipoyl)lysine <=> [Dihydrolipoyllysine-residue succinyltransferase] S-succinyldihydrolipoyllysine + Thiamin diphosphate (R03316, EC 1.2.4.2). Catalysed by 2-oxoglutarate dehydrogenase E1 component: sucA. Alternatively: 2-Oxoglutarate + Enzyme N6-(lipoyl)lysine <=> [Dihydrolipoyllysine-residue succinyltransferase] S-succinyldihydrolipoyllysine + CO2 (R01700, EC 1.2.4.2). Catalysed by 2-oxoglutarate dehydrogenase E1 component: sucA.
2) [Dihydrolipoyllysine-residue succinyltransferase] S-succinyldihydrolipoyllysine <=> Succinyl-CoA + Enzyme N6-(dihydrolipoyl)lysine. Succinyl-CoA + Enzyme N6-(dihydrolipoyl)lysine <=> CoA + [Dihydrolipoyllysine-residue succinyltransferase] S-succinyldihydrolipoyllysine (R02570, EC 2.3.1.61). Catalysed by 2-oxoglutarate dehydrogenase E2 component (dihydrolipoamide succinyltransferase): sucB (CPE2_0405), CPE2_0223.
3) Enzyme N6-(dihydrolipoyl)lysine <=> Enzyme N6-(lipoyl)lysine. Enzyme N6-(dihydrolipoyl)lysine + NAD+ <=> Enzyme N6-(lipoyl)lysine + NADH + H+ (R07618, EC 1.8.1.4). Catalysed by dihydrolipoyl dehydrogenase: lpdA (CPE2_0893).
4) Succinyl-CoA <=> Succinate. ATP + Succinate + CoA <=> ADP + Orthophosphate + Succinyl-CoA (R00405, EC 6.2.1.5). Catalysed by succinyl-CoA synthetase alpha subunit: sucD (CPE2_0756); succinyl-CoA synthetase beta subunit: sucC (CPE2_0757).
5) Succinate <=> Fumarate. Quinone + Succinate <=> Hydroquinone + Fumarate (R02164, EC 1.3.5.1). Catalysed by succinate dehydrogenase flavoprotein subunit: sdhA (CPE2_0929); succinate dehydrogenase iron-sulfur subunit: sdhB (CPE2_0928); succinate dehydrogenase cytochrome b subunit: sdhC (CPE2_0930).
6) Fumarate <=> (S)-Malate. (S)-Malate <=> Fumarate + H2O (R01082, EC 4.2.1.2). Catalysed by fumarate hydratase, class II: fumC (CPE2_0718).
7) (S)-Malate <=> Oxaloacetate. (S)-Malate + NAD+ <=> Oxaloacetate + NADH + H+ (R00342, EC 1.1.1.37). Catalysed by malate dehydrogenase: mdhC (CPE2_0704).

[Pyruvate oxidation, pyruvate => acetyl-CoA (module M00307, complete in this genome)]
1) Pyruvate + Thiamin diphosphate => 2-(alpha-Hydroxyethyl)thiamine diphosphate. Pyruvate + Thiamin diphosphate <=> 2-(alpha-Hydroxyethyl)thiamine diphosphate + CO2 (R00014, EC 1.2.4.1). Catalysed by pyruvate dehydrogenase E1 component subunit alpha: pdhA (CPE2_0463); pyruvate dehydrogenase E1 component subunit beta: pdhB (CPE2_0462).
2) 2-(alpha-Hydroxyethyl)thiamine diphosphate + Enzyme N6-(lipoyl)lysine <=> [Dihydrolipoyllysine-residue acetyltransferase] S-acetyldihydrolipoyllysine + Thiamin diphosphate (R03270, EC 1.2.4.1). Catalysed by pyruvate dehydrogenase E1 component subunit alpha: pdhA; pyruvate dehydrogenase E1 component subunit beta: pdhB.
3) [Dihydrolipoyllysine-residue acetyltransferase] S-acetyldihydrolipoyllysine <=> Acetyl-CoA + Enzyme N6-(dihydrolipoyl)lysine. Acetyl-CoA + Enzyme N6-(dihydrolipoyl)lysine <=> CoA + [Dihydrolipoyllysine-residue acetyltransferase] S-acetyldihydrolipoyllysine (R02569, EC 2.3.1.12). Catalysed by pyruvate dehydrogenase E2 component (dihydrolipoyllysine-residue acetyltransferase): pdhC (CPE2_0461).
Alternative to steps 1-3: Pyruvate => Acetyl-CoA. Pyruvate + CoA + NAD+ <=> Acetyl-CoA + CO2 + NADH + H+ (R00209, EC 1.2.1.104). Catalysed by pyruvate dehydrogenase E1 component subunit alpha: pdhA; pyruvate dehydrogenase E1 component subunit beta: pdhB; dihydrolipoyl dehydrogenase: lpdA; pyruvate dehydrogenase E2 component (dihydrolipoyllysine-residue acetyltransferase): pdhC.
4) Enzyme N6-(dihydrolipoyl)lysine <=> Enzyme N6-(lipoyl)lysine. Reaction R07618 (lpdA), as in step 3 of module M00011.

[Further reactions]
Oxaloacetate => Phosphoenolpyruvate. GTP + Oxaloacetate <=> GDP + Phosphoenolpyruvate + CO2 (R00431, EC 4.1.1.32). Catalysed by phosphoenolpyruvate carboxykinase (GTP): pckA (CPE2_0875).
Oxaloacetate => Phosphoenolpyruvate. ITP + Oxaloacetate <=> IDP + Phosphoenolpyruvate + CO2 (R00726, EC 4.1.1.32). Catalysed by phosphoenolpyruvate carboxykinase (GTP): pckA.

[Modules complete in this genome]
Citrate cycle, second carbon oxidation, 2-oxoglutarate => oxaloacetate (M00011)
Pyruvate oxidation, pyruvate => acetyl-CoA (M00307)
